One subsystem of Gut microbiome atlas model msp_0946, a genome-scale metabolic model of Collinsella intestinalis (metagenomic species pangenome msp_0946): 6 reactions.
The model file names no subsystems; reactions are grouped by the subsystem or pathway that their identifiers have in BiGG, VMH, KEGG or MetaCyc, so a group may be only a fragment of its pathway.

1. 2-Hydroxybutyrate:NAD+ oxidoreductase, EC 1.1.1.27
   NADH + H+ + 2-Oxobutyrate → NAD + 2-Hydroxybutyrate  (cytosol)

2. Propane-1,2-diol:NAD+ oxidoreductase, EC 1.1.1.77
   NADH + H+ + L-Lactaldehyde → NAD + 1,2-Propanediol  (cytosol)

3. Acetyl-CoA:formate C-acetyltransferase, EC 2.3.1.54
   CoA + 2-Oxobutyrate → Formate + Propionyl-CoA  (cytosol)

4. acetyl-CoA:phosphate acetyltransferase, EC 2.3.1.8
   Phosphate + H+ + Propionyl-CoA ⇌ CoA + Propionyl phosphate  (cytosol)

5. ATP:acetate phosphotransferase, EC 2.7.2.1, 2.7.2.15
   ADP + Propionyl phosphate → ATP + H+ + Propionate  (cytosol)

6. 2-oxobutanoate:ferredoxin 2-oxidoreductase (CoA-propanoylating), EC 1.2.7.1, 1.2.7.2
   CoA + 2-Oxobutyrate + 2 Oxidizedferredoxin ⇌ CO2 + 2 H+ + Propionyl-CoA + 2 Reducedferredoxin  (cytosol)

Subsystem: Propanoate metabolism